Aflatoxin biosynthesis in Gardnerella vaginalis (strain 409-05)
Subsystem of Path2Models BMID000000140831, a genome-scale metabolic model of Gardnerella vaginalis (strain 409-05). It holds 1 reaction and 1 gene.
The model assigns no subsystems; reactions are grouped by the KEGG pathway of their KEGG reaction, so a group may be only a fragment of its pathway. Arrows are two-way because the pipeline did not curate directions.

reaction | equation | compartment | EC | gene rule | PMID
MNXR358_i: Acetyl-CoA:carbon-dioxide ligase (ADP-forming) | H(+) + malonyl-CoA(5-) + ADP + phosphate <=> acetyl-CoA(4-) + ATP + bicarbonate | intracellular | 6.4.1.2 | HMPREF0424_1199 | -